A KEGG organism pathway
Organism: Leptotrichia sp. oral taxon 212 (Prokaryotes > Bacteria > Fusobacteriota > Leptotrichia)
Derived from the reference map by orthology, which does not show that the pathway is active here.
Only part of this genome's gene assignments is listed here.

Reaction sequence 1 (genes listed for only part of it)
Step 1: IMP => N6-(1,2-Dicarboxyethyl)-AMP. GTP + IMP + L-Aspartate <=> GDP + Orthophosphate + N6-(1,2-Dicarboxyethyl)-AMP (R01135, EC 6.3.4.4). Catalysed by adenylosuccinate synthase: AMK43_07545.
Step 2: N6-(1,2-Dicarboxyethyl)-AMP => AMP. N6-(1,2-Dicarboxyethyl)-AMP <=> Fumarate + AMP (R01083, EC 4.3.2.2). Catalysed by adenylosuccinate lyase: AMK43_07535.
Step 3: AMP <=> ADP. ATP + AMP <=> 2 ADP (R00127, EC 2.7.4.3). Catalysed by adenylate kinase: AMK43_01235.
Step 4: ADP <=> ATP. Reaction R00331.

Reaction sequence 2 (genes listed for only part of it)
Step 1: IMP => Xanthosine 5'-phosphate. Reaction R01130.
Step 2: Xanthosine 5'-phosphate => GMP. ATP + Xanthosine 5'-phosphate + Ammonia <=> AMP + Diphosphate + GMP (R01230, EC 6.3.5.2). Catalysed by GMP synthase (glutamine-hydrolysing): guaA (AMK43_10925). Alternatively: ATP + Xanthosine 5'-phosphate + L-Glutamine + H2O <=> AMP + Diphosphate + GMP + L-Glutamate (R01231, EC 6.3.5.2). Catalysed by GMP synthase (glutamine-hydrolysing): guaA.
Step 3: GMP <=> GDP. ATP + GMP <=> ADP + GDP (R00332, EC 2.7.4.8). Catalysed by guanylate kinase: gmk (AMK43_03280).
Step 4: GDP <=> GTP. Reaction R00330.

Further reactions
- 5-Phospho-alpha-D-ribose 1-diphosphate + L-Glutamine => 5-Phosphoribosylamine. 5-Phosphoribosylamine + Diphosphate + L-Glutamate <=> L-Glutamine + 5-Phospho-alpha-D-ribose 1-diphosphate + H2O (R01072, EC 2.4.2.14). Catalysed by amidophosphoribosyltransferase: AMK43_06560.
- 5-Phosphoribosylamine => 5'-Phosphoribosylglycinamide. ATP + 5-Phosphoribosylamine + Glycine <=> ADP + Orthophosphate + 5'-Phosphoribosylglycinamide (R04144, EC 6.3.4.13). Catalysed by phosphoribosylamine---glycine ligase: AMK43_06515.
- 1-(5'-Phosphoribosyl)-5-amino-4-(N-succinocarboxamide)-imidazole <=> 1-(5'-Phosphoribosyl)-5-amino-4-imidazolecarboxamide. 1-(5'-Phosphoribosyl)-5-amino-4-(N-succinocarboxamide)-imidazole <=> Fumarate + 1-(5'-Phosphoribosyl)-5-amino-4-imidazolecarboxamide (R04559, EC 4.3.2.2). Catalysed by adenylosuccinate lyase: AMK43_07535.
- IMP => Inosine. IMP + H2O <=> Inosine + Orthophosphate (R01126, EC 3.1.3.5). Catalysed by 5'-nucleotidase / UDP-sugar diphosphatase: AMK43_10635.
- AMP => Adenosine. AMP + H2O <=> Adenosine + Orthophosphate (R00183, EC 3.1.3.5). Catalysed by 5'-nucleotidase / UDP-sugar diphosphatase: AMK43_10635.
- GMP => Guanosine. GMP + H2O <=> Guanosine + Orthophosphate (R01227, EC 3.1.3.5). Catalysed by 5'-nucleotidase / UDP-sugar diphosphatase: AMK43_10635.
- D-Ribose 5-phosphate => 5-Phospho-alpha-D-ribose 1-diphosphate. ATP + D-Ribose 5-phosphate <=> AMP + 5-Phospho-alpha-D-ribose 1-diphosphate (R01049, EC 2.7.6.1). Catalysed by ribose-phosphate pyrophosphokinase: AMK43_10725.
- Hypoxanthine => IMP. IMP + Diphosphate <=> Hypoxanthine + 5-Phospho-alpha-D-ribose 1-diphosphate (R01132, EC 2.4.2.8). Catalysed by hypoxanthine phosphoribosyltransferase: AMK43_06755.
- dAMP <=> dADP. ATP + dAMP <=> ADP + dADP (R01547, EC 2.7.4.3). Catalysed by adenylate kinase: AMK43_01235.
- dAMP <=> Deoxyadenosine. dAMP + H2O <=> Deoxyadenosine + Orthophosphate (R02088, EC 3.1.3.5). Catalysed by 5'-nucleotidase / UDP-sugar diphosphatase: AMK43_10635.
- Xanthine => Xanthosine 5'-phosphate. Xanthosine 5'-phosphate + Diphosphate <=> Xanthine + 5-Phospho-alpha-D-ribose 1-diphosphate (R02142, EC 2.4.2.8). Catalysed by hypoxanthine phosphoribosyltransferase: AMK43_06755.
- Xanthosine 5'-phosphate => Xanthosine. Xanthosine 5'-phosphate + H2O <=> Xanthosine + Orthophosphate (R02719, EC 3.1.3.5). Catalysed by 5'-nucleotidase / UDP-sugar diphosphatase: AMK43_10635.
- Carbamoyl phosphate => HCO3- + Ammonia. ATP + Ammonia + HCO3- <=> ADP + Carbamoyl phosphate + H2O (R00150, EC 2.7.2.2). Catalysed by carbamate kinase: AMK43_05975.
- Guanine => GMP. GMP + Diphosphate <=> Guanine + 5-Phospho-alpha-D-ribose 1-diphosphate (R01229, EC 2.4.2.8). Catalysed by hypoxanthine phosphoribosyltransferase: AMK43_06755.
- dGMP <=> Deoxyguanosine. dGMP + H2O <=> Deoxyguanosine + Orthophosphate (R01968, EC 3.1.3.5). Catalysed by 5'-nucleotidase / UDP-sugar diphosphatase: AMK43_10635.
- dGMP <=> dGDP. ATP + dGMP <=> ADP + dGDP (R02090, EC 2.7.4.8). Catalysed by guanylate kinase: gmk.
- N6-Succino-2-amino-2'-deoxyadenylate => dZMP. N6-Succino-2-amino-2'-deoxyadenylate <=> dZMP + Fumarate (R12851, EC 4.3.2.2). Catalysed by adenylosuccinate lyase: AMK43_07535.
- dZMP => dZDP. dZMP + ATP <=> dZDP + ADP (R12852, EC 2.7.4.8). Catalysed by guanylate kinase: gmk.
- dGTP => Deoxyguanosine. dGTP + H2O <=> Deoxyguanosine + Triphosphate (R01856, EC 3.1.5.1). Catalysed by dGTPase: AMK43_05595.
- alpha-D-Ribose 1-phosphate <=> D-Ribose 5-phosphate (R01057, EC 5.4.2.2, 5.4.2.7). Catalysed by phosphoglucomutase: AMK43_01800, AMK43_11065; phosphopentomutase: AMK43_02860, AMK43_07250.
- 2',3'-Cyclic AMP => 3'-AMP. 2',3'-Cyclic AMP + H2O <=> 3'-AMP (R03537, EC 3.1.4.16). Catalysed by 2',3'-cyclic-nucleotide 2'-phosphodiesterase / 3'-nucleotidase: AMK43_08800; 2',3'-cyclic-nucleotide 2'-phosphodiesterase: AMK43_07080.
- 3'-AMP => Adenosine. 3'-AMP + H2O <=> Adenosine + Orthophosphate (R01562, EC 3.1.3.6). Catalysed by 2',3'-cyclic-nucleotide 2'-phosphodiesterase / 3'-nucleotidase: AMK43_08800.
- 2',3'-Cyclic GMP => Guanosine 3'-phosphate. 2',3'-Cyclic GMP + H2O <=> Guanosine 3'-phosphate (R05135, EC 3.1.4.16). Catalysed by 2',3'-cyclic-nucleotide 2'-phosphodiesterase / 3'-nucleotidase: AMK43_08800; 2',3'-cyclic-nucleotide 2'-phosphodiesterase: AMK43_07080.
- Guanosine 3'-phosphate => Guanosine. Guanosine 3'-phosphate + H2O <=> Guanosine + Orthophosphate (R02148, EC 3.1.3.6). Catalysed by 2',3'-cyclic-nucleotide 2'-phosphodiesterase / 3'-nucleotidase: AMK43_08800.

Name of this pathway: Purine metabolism - Leptotrichia sp. oral taxon 212
KEGG pathway leo00230
Class: Metabolism > Nucleotide metabolism

Modules complete in this genome
- PRPP biosynthesis, ribose-5P => PRPP (M00005)
